beta-Alanine metabolism in Coprobacter secundus subsp. similis
Subsystem of 2751153.3 (emmamglass/ProbioticsAndWomensHealth), a genome-scale metabolic model of Coprobacter secundus subsp. similis. It holds 4 reactions and 6 genes.
The model file names no subsystems; reactions are grouped by the subsystem or pathway that their identifiers have in BiGG, VMH, KEGG or MetaCyc, so a group may be only a fragment of its pathway.
Identifiers like pdi:BDI_0214 are KEGG genes, often of other species, which seem to stand in for this genome's matching genes.

reaction | equation | compartment | EC | gene rule | PMID
rxn00346_c: L-Aspartate 1-Carboxy-Lyase (Beta-Alanine-Forming) | L-Aspartate + H+ → beta-Alanine + CO2 | cytosol | 4.1.1.11, 4.1.1.15 | pdi:BDI_0214 or pdi:BDI_0821 | -
rxn31895_c: 3-aminopropanal:NAD+ oxidoreductase | 3-Aminopropanal + H2O + NAD ⇌ NADH + 2 H+ + beta-Alanine | cytosol | 1.2.1.-, 1.2.1.19, 1.2.1.3 | bvs:BARVI_02455 | -
rxn35352_c: Pantoate:Beta-Alanine Ligase (Amp-Forming) | ATP + beta-Alanine + Pantoate → PPi + AMP + 2 H+ + PAN | cytosol | 6.3.2.1 | bun:Bun01g_17340 | -
rxn32155_c: Propanoyl-Coa:(Acceptor) 2,3-Oxidoreductase | Acrylyl-CoA + FADH2 → FAD + Propionyl-CoA | cytosol | 1.3.99.3 | dalk:DSCA_58830 or laj:A0128_11770 | -

Genes: pdi:BDI_0214, pdi:BDI_0821, dalk:DSCA_58830, laj:A0128_11770, bvs:BARVI_02455, bun:Bun01g_17340